Pentose phosphate pathway in Bacteroides vulgatus ERR2230128
Subsystem of AGORA2 Bacteroides vulgatus ERR2230128, a genome-scale metabolic model of Bacteroides vulgatus ERR2230128, version 2.01. It holds 20 reactions and 21 genes.

1. Deoxyribokinase (DRBK), EC 2.7.1.15
   ATP + 2-deoxy-D-ribose -> 2-deoxy-D-ribose 5-phosphate(2-) + ADP + proton  (cytosol)
   Genes: ERR2230128.contigs.RAST.CDS.1939
   Rhea 30874; KEGG R02750; MetaNetX MNXR97781

2. 2-Deoxy-D-ribose-5-phosphate acetaldehyde-lyase (DRPAr), EC 4.1.2.4
   2-deoxy-D-ribose 5-phosphate(2-) <-> Acetaldehyde + Glyceraldehyde 3-phosphate  (cytosol)
   Genes: ERR2230128.contigs.RAST.CDS.2707
   MetaNetX MNXR50871

3. Transaldolase (TALA), EC 2.2.1.2
   Glyceraldehyde 3-phosphate + Sedoheptulose 7-phosphate <-> D-Erythrose 4-phosphate + D-Fructose 6-phosphate  (cytosol)
   Genes: ERR2230128.contigs.RAST.CDS.3964
   KEGG R01827; MetaNetX MNXR104715

4. Sedoheptulose 1,7-bisphosphate D-glyceraldehyde-3-phosphate-lyase (FBA3), EC 4.1.2.13
   Sedoheptulose 1,7-bisphosphate <-> Dihydroxyacetone phosphate + D-Erythrose 4-phosphate  (cytosol)
   Genes: ERR2230128.contigs.RAST.CDS.790 or (ERR2230128.contigs.RAST.CDS.4014 or ERR2230128.contigs.RAST.CDS.3686)
   MetaNetX MNXR2186

5. Transketolase (TKT2), EC 2.2.1.1
   D-Erythrose 4-phosphate + D-xylulose 5-phosphate(2-) <-> D-Fructose 6-phosphate + Glyceraldehyde 3-phosphate  (cytosol)
   Genes: ERR2230128.contigs.RAST.CDS.3111 or ERR2230128.contigs.RAST.CDS.4138 or ERR2230128.contigs.RAST.CDS.4139
   KEGG R01830; MetaNetX MNXR104869

6. Transketolase (TKT1), EC 2.2.1.1
   alpha-D-Ribose 5-phosphate + D-xylulose 5-phosphate(2-) <-> Glyceraldehyde 3-phosphate + Sedoheptulose 7-phosphate  (cytosol)
   Genes: ERR2230128.contigs.RAST.CDS.3111 or ERR2230128.contigs.RAST.CDS.4138 or ERR2230128.contigs.RAST.CDS.4139
   MetaNetX MNXR104868

7. ATPSedoheptulose 7-phosphate 1-phosphotransferase (PFK_3), EC 2.7.1.11
   ATP + Sedoheptulose 7-phosphate -> ADP + proton + Sedoheptulose 1,7-bisphosphate  (cytosol)
   Genes: ERR2230128.contigs.RAST.CDS.3022 or ERR2230128.contigs.RAST.CDS.2126 or ERR2230128.contigs.RAST.CDS.3682 or ERR2230128.contigs.RAST.CDS.2024
   MetaNetX MNXR4174

8. 2-dehydro-3-deoxy-phosphogluconate aldolase (EDA), EC 4.1.2.14
   2-Dehydro-3-deoxy-D-gluconate 6-phosphate -> Glyceraldehyde 3-phosphate + Pyruvate  (cytosol)

9. beta-D-Glucose-6-phosphateNADP+ 1-oxoreductase (G6PBDH), EC 1.1.1.49
   beta-D-glucose 6-phosphate + Nicotinamide adenine dinucleotide phosphate <-> 6-phospho-D-glucono-1,5-lactone + proton + Nicotinamide adenine dinucleotide phosphate - reduced  (cytosol)
   Genes: ERR2230128.contigs.RAST.CDS.2195
   MetaNetX MNXR2456

10. 6-Phosphogluconolactonase (PGL), EC 3.1.1.31
   6-phospho-D-glucono-1,5-lactone + Water -> 6-Phospho-D-gluconate + proton  (cytosol)
   Genes: ERR2230128.contigs.RAST.CDS.2196
   Rhea 12559; KEGG R02035; MetaNetX MNXR102539

11. Phosphogluconate Dehydrogenase (GND), EC 1.1.1.351, 1.1.1.44
   6-Phospho-D-gluconate + Nicotinamide adenine dinucleotide phosphate -> Carbon dioxide + Nicotinamide adenine dinucleotide phosphate - reduced + D-ribulose 5-phosphate(2-)  (cytosol)
   Genes: ERR2230128.contigs.RAST.CDS.2194
   Rhea 10119; KEGG R01528; MetaNetX MNXR100389

12. Ribulose 5-Phosphate 3-Epimerase (RPE), EC 5.1.3.1
   D-ribulose 5-phosphate(2-) <-> D-xylulose 5-phosphate(2-)  (cytosol)
   Genes: ERR2230128.contigs.RAST.CDS.373
   KEGG R01529; MetaNetX MNXR104083

13. Ribose-5-Phosphate Isomerase (RPI), EC 5.3.1.6
   alpha-D-Ribose 5-phosphate <-> D-ribulose 5-phosphate(2-)  (cytosol)
   Genes: ERR2230128.contigs.RAST.CDS.3112
   MetaNetX MNXR104084

14. phosphogluconate dehydrogenase, NAD-dependent (GND2)
   6-Phospho-D-gluconate + Nicotinamide adenine dinucleotide -> Carbon dioxide + Nicotinamide adenine dinucleotide - reduced + D-ribulose 5-phosphate(2-)  (cytosol)
   Genes: ERR2230128.contigs.RAST.CDS.2194
   MetaNetX MNXR22552

15. glucose 6-phosphate dehydrogenase (G6PDH2)
   D-Glucose 6-phosphate + Nicotinamide adenine dinucleotide phosphate -> 6-phospho-D-glucono-1,5-lactone + proton + Nicotinamide adenine dinucleotide phosphate - reduced  (cytosol)
   Genes: ERR2230128.contigs.RAST.CDS.2195

16. Ribokinase (RBK), EC 2.7.1.15
   ATP + D-ribose -> ADP + proton + alpha-D-Ribose 5-phosphate  (cytosol)
   Genes: ERR2230128.contigs.RAST.CDS.1939
   MetaNetX MNXR103431

17. Phosphoribosylpyrophosphate Synthetase (PRPPS), EC 2.7.6.1
   ATP + alpha-D-Ribose 5-phosphate <-> AMP + proton + 5-Phospho-alpha-D-ribose 1-diphosphate  (cytosol)
   Genes: ERR2230128.contigs.RAST.CDS.2458
   MetaNetX MNXR103215

18. D-Ribulokinase (RBK_D), EC 2.7.1.47
   ATP + D-ribulose -> ADP + proton + D-ribulose 5-phosphate(2-)  (cytosol)
   Genes: ERR2230128.contigs.RAST.CDS.3110

19. L-ribulokinase (L-ribulose) (RBK_L1), EC 2.7.1.16
   ATP + L-Ribulose -> ADP + proton + L-Ribulose 5-phosphate  (cytosol)
   Genes: ERR2230128.contigs.RAST.CDS.3110
   MetaNetX MNXR5448

20. Xylulokinase (XYLK), EC 2.7.1.17
   ATP + D-xylulose -> ADP + proton + D-xylulose 5-phosphate(2-)  (cytosol)
   Genes: ERR2230128.contigs.RAST.CDS.3624
   KEGG R01639; MetaNetX MNXR105255